Oxidative phosphorylation - Klebsiella michiganensis M1
KEGG pathway kom00190
Organism: Klebsiella michiganensis M1 (Prokaryotes > Bacteria > Enterobacteria > Klebsiella)
Genes are placed on KEGG's reference pathway by orthology. The organism may not use every step.
Class: Metabolism > Energy metabolism

Reactions:
Succinate + Quinone => Fumarate + Hydroquinone. Quinone + Succinate <=> Hydroquinone + Fumarate (R02164, EC 1.3.5.1). Catalysed by succinate dehydrogenase flavoprotein subunit: sdhA (HR38_13355); succinate dehydrogenase iron-sulfur subunit: sdhB (HR38_13360); succinate dehydrogenase cytochrome b subunit: sdhC (HR38_13345); succinate dehydrogenase membrane anchor subunit: sdhD (HR38_13350); succinate dehydrogenase flavoprotein subunit: HR38_07470; succinate dehydrogenase iron-sulfur subunit: HR38_07465; succinate dehydrogenase subunit C: HR38_07460; succinate dehydrogenase subunit D: HR38_07455.
Ubiquinone + NADH + H+ => Ubiquinol + NAD+. Ubiquinone + NADH + H+ + 4 H+ <=> Ubiquinol + NAD+ + 4 H+ (R11945, EC 7.1.1.2). Catalysed by NADH-quinone oxidoreductase subunit A: HR38_24525; NADH-quinone oxidoreductase subunit B: HR38_24520; NADH-quinone oxidoreductase subunit E: HR38_24510; NADH-quinone oxidoreductase subunit F: HR38_24505; NADH-quinone oxidoreductase subunit G: HR38_24500; NADH-quinone oxidoreductase subunit H: HR38_24495; NADH-quinone oxidoreductase subunit I: HR38_24490; NADH-quinone oxidoreductase subunit J: HR38_24485; NADH-quinone oxidoreductase subunit K: HR38_24480; NADH-quinone oxidoreductase subunit L: HR38_24475; NADH-quinone oxidoreductase subunit M: HR38_24470; NADH-quinone oxidoreductase subunit N: HR38_24465; NADH-quinone oxidoreductase subunit C/D: HR38_24515.

Other genes on the map:
HR38_15910: NADH dehydrogenase [K03885; EC 1.6.5.9]
HR38_11450: protoheme IX farnesyltransferase [K02257; EC 2.5.1.141]
HR38_11455: cytochrome o ubiquinol oxidase subunit IV [K02300]
HR38_11460: cytochrome o ubiquinol oxidase subunit III [K02299]
HR38_11465: cytochrome o ubiquinol oxidase subunit I [K02298; EC 7.1.1.3]
HR38_11470: cytochrome o ubiquinol oxidase subunit II [K02297; EC 7.1.1.3]
HR38_20505: cytochrome D ubiquinol oxidase subunit I [K00425; EC 7.1.1.7]
HR38_13465: cytochrome d terminal oxidase subunit 1 [K00425; EC 7.1.1.7]
HR38_18045: cytochrome D ubiquinol oxidase subunit I [K00425; EC 7.1.1.7]
HR38_20510: ubiquinol oxidase subunit II [K00426; EC 7.1.1.7]
HR38_13470: cytochrome d ubiquinol oxidase subunit 2 [K00426; EC 7.1.1.7]
HR38_18040: ubiquinol oxidase subunit II [K00426; EC 7.1.1.7]
HR38_05210: ATP F0F1 synthase subunit alpha [K02111; EC 7.1.2.2, 7.2.2.1]
HR38_05200: ATP synthase F0F1 subunit beta [K02112; EC 7.1.2.2, 7.2.2.1]
HR38_05205: ATP F0F1 synthase subunit gamma [K02115]
HR38_05215: ATP F0F1 synthase subunit delta [K02113]
atpC (HR38_05195): ATP synthase F0F1 subunit epsilon [K02114]
HR38_05230: ATP synthase F0F1 subunit A [K02108]
HR38_05220: ATP F0F1 synthase subunit B [K02109]
HR38_05225: ATP F0F1 synthase subunit C [K02110]
HR38_07800: inorganic pyrophosphatase [K01507; EC 3.6.1.1]
HR38_18425: potassium ABC transporter ATPase [K01507; EC 3.6.1.1]
HR38_25345: polyphosphate kinase [K00937; EC 2.7.4.1]

Modules complete in this genome:
Fumarate reductase, prokaryotes (M00150)
NADH:quinone oxidoreductase, prokaryotes (M00144)
Succinate dehydrogenase, prokaryotes (M00149)
Cytochrome o ubiquinol oxidase (M00417)
F-type ATPase, prokaryotes and chloroplasts (M00157)
